Lactobacillus crispatus EM-LC1 (Tjmoutinho/Lactobacillus): Glycerophospholipid metabolism
Organism: Lactobacillus crispatus
7 reactions and 7 genes.
The model file names no subsystems; reactions are grouped by the subsystem or pathway that their identifiers have in BiGG, VMH, KEGG or MetaCyc, so a group may be only a fragment of its pathway.

1. sn-Glycero-3-phosphocholine glycerophosphohydrolase (rxn00758_c), EC 3.1.4.2, 3.1.4.46
   H2O + Glycerophosphocholine -> H+ + Glycerol-3-phosphate + Choline  (cytosol)
   Genes: 1328863_._3_._peg_._1761 or 1328863_._3_._peg_._287 or 1328863_._3_._peg_._351

2. sn-Glycerol-3-phosphate:NADP+ 2-oxidoreductase (rxn00612_c), EC 1.1.1.94
   NADP + Glycerol-3-phosphate <-> NADPH + H+ + Glycerone-phosphate  (cytosol)
   Genes: 1328863_._3_._peg_._578 or 1328863_._3_._peg_._578

3. sn-Glycerol-3-phosphate:NAD+ 2-oxidoreductase (rxn00611_c), EC 1.1.1.8, 1.1.1.94
   NAD + Glycerol-3-phosphate <-> NADH + H+ + Glycerone-phosphate  (cytosol)
   Genes: 1328863_._3_._peg_._578 or 1328863_._3_._peg_._578

4. sn-Glycero-3-phosphoethanolamine glycerophosphohydrolase (rxn01073_c), EC 3.1.4.2, 3.1.4.46
   H2O + Glycerophosphoethanolamine <-> H+ + Glycerol-3-phosphate + Aminoethanol  (cytosol)
   Genes: 1328863_._3_._peg_._1761 or 1328863_._3_._peg_._287 or 1328863_._3_._peg_._351

5. CTP:sn-glycerol-3-phosphate cytidylyltransferase (rxn00621_c), EC 2.7.7.39
   CTP + Glycerol-3-phosphate <-> PPi + CDPglycerol  (cytosol)
   Genes: 1328863_._3_._peg_._893

6. ethanolamine ammonia-lyase (acetaldehyde-forming) (rxn00539_c), EC 4.3.1.7
   Aminoethanol <-> NH3 + Acetaldehyde  (cytosol)
   Genes: 1328863_._3_._peg_._189

7. CTP:ethanolamine-phosphate cytidylyltransferase (rxn01479_c), EC 2.7.7.14
   CTP + Phosphoethanolamine <-> PPi + CDPethanolamine  (cytosol)
   Genes: 1328863_._3_._peg_._781